# Microbial metabolism in diverse environments - Candidatus Carsonella ruddii PV
KEGG pathway crp01120
Organism: Candidatus Carsonella ruddii PV (Prokaryotes > Bacteria > other Gammaproteobacteria > Carsonella)
Genes are placed on KEGG's reference pathway by orthology. The organism may not use every step.
Class: Pathway map

Pentose phosphate pathway (Pentose phosphate cycle) (module M00004, partly present)
Step 1: beta-D-Glucose 6-phosphate <=> D-Glucono-1,5-lactone 6-phosphate. Reaction R02736 or R10907. No gene is listed for this step.
Step 2: D-Glucono-1,5-lactone 6-phosphate <=> 6-Phospho-D-gluconate. Reaction R02035. No gene is listed for this step.
Step 3: 6-Phospho-D-gluconate <=> D-Ribulose 5-phosphate. 6-Phospho-D-gluconate + NADP+ <=> D-Ribulose 5-phosphate + CO2 + NADPH + H+ (R01528, EC 1.1.1.44). Catalysed by 6-phosphogluconate dehydrogenase: CRP_039. Alternatively: 6-Phospho-D-gluconate + NAD+ <=> D-Ribulose 5-phosphate + CO2 + NADH + H+ (R10221, EC 1.1.1.343). Catalysed by 6-phosphogluconate dehydrogenase: CRP_039.
Step 4: D-Ribulose 5-phosphate <=> D-Xylulose 5-phosphate (R01529, EC 5.1.3.1). Catalysed by ribulose-phosphate 3-epimerase: CRP_076.
Step 5: From the product of step 3: D-Ribulose 5-phosphate <=> D-Ribose 5-phosphate. Reaction R01056. No gene is listed for this step.
Step 6: D-Ribose 5-phosphate + D-Xylulose 5-phosphate <=> Sedoheptulose 7-phosphate + D-Glyceraldehyde 3-phosphate. Sedoheptulose 7-phosphate + D-Glyceraldehyde 3-phosphate <=> D-Ribose 5-phosphate + D-Xylulose 5-phosphate (R01641, EC 2.2.1.1). Catalysed by transketolase: CRP_013.
Step 7: Sedoheptulose 7-phosphate + D-Glyceraldehyde 3-phosphate <=> D-Erythrose 4-phosphate + D-Fructose 6-phosphate (R08575, EC 2.2.1.2). Catalysed by transaldolase: CRP_113.
Step 8: D-Erythrose 4-phosphate + D-Xylulose 5-phosphate <=> D-Fructose 6-phosphate + D-Glyceraldehyde 3-phosphate. D-Fructose 6-phosphate + D-Glyceraldehyde 3-phosphate <=> D-Erythrose 4-phosphate + D-Xylulose 5-phosphate (R01067, EC 2.2.1.1). Catalysed by transketolase: CRP_013.
Step 9: D-Fructose 6-phosphate <=> alpha-D-Glucose 6-phosphate. Reaction R13199. No gene is listed for this step.
Step 10: alpha-D-Glucose 6-phosphate <=> beta-D-Glucose 6-phosphate. Reaction R02739. No gene is listed for this step.

Further reactions
  Succinate <=> Succinyl-CoA. ATP + Succinate + CoA <=> ADP + Orthophosphate + Succinyl-CoA (R00405, EC 6.2.1.5). Catalysed by succinyl-CoA synthetase alpha subunit: CRP_099; succinyl-CoA synthetase beta subunit: CRP_100.
  Glycine <=> L-Serine. 5,10-Methylenetetrahydrofolate + Glycine + H2O <=> Tetrahydrofolate + L-Serine (R00945, EC 2.1.2.1). Catalysed by glycine hydroxymethyltransferase: CRP_031.
  5,10-Methylenetetrahydrofolate <=> 5-Methyltetrahydrofolate. 5-Methyltetrahydrofolate + NAD+ <=> 5,10-Methylenetetrahydrofolate + NADH + H+ (R07168, EC 1.5.1.54). Catalysed by methylenetetrahydrofolate reductase (NADH): CRP_015.
  L-Aspartate <=> 4-Phospho-L-aspartate. ATP + L-Aspartate <=> ADP + 4-Phospho-L-aspartate (R00480, EC 2.7.2.4). Catalysed by aspartate kinase: CRP_108.
  4-Phospho-L-aspartate <=> L-Aspartate 4-semialdehyde. L-Aspartate 4-semialdehyde + Orthophosphate + NADP+ <=> 4-Phospho-L-aspartate + NADPH + H+ (R02291, EC 1.2.1.11). Catalysed by aspartate-semialdehyde dehydrogenase: CRP_083.
  (S)-Malate <=> Oxaloacetate. (S)-Malate + Quinone <=> Oxaloacetate + Hydroquinone (R00361, EC 1.1.5.4). Catalysed by malate dehydrogenase (quinone): CRP_107.
  L-Glutamate <=> L-Glutamyl-tRNA(Glu). tRNA(Glu) + L-Glutamate + ATP <=> L-Glutamyl-tRNA(Glu) + Diphosphate + AMP (R05578, EC 6.1.1.17). Catalysed by glutamyl-tRNA synthetase: CRP_101.
  L-Serine <=> 5,10-Methylenetetrahydromethanopterin. L-Serine + 5,6,7,8-Tetrahydromethanopterin <=> 5,10-Methylenetetrahydromethanopterin + Glycine + H2O (R09099, EC 2.1.2.1). Catalysed by glycine hydroxymethyltransferase: CRP_031.
  L-Aspartate 4-semialdehyde <=> (2S,4S)-4-Hydroxy-2,3,4,5-tetrahydrodipicolinate. L-Aspartate 4-semialdehyde + Pyruvate <=> (2S,4S)-4-Hydroxy-2,3,4,5-tetrahydrodipicolinate + H2O (R10147, EC 4.3.3.7). Catalysed by 4-hydroxy-tetrahydrodipicolinate synthase: CRP_105.
  O-Phospho-L-homoserine <=> L-Threonine. O-Phospho-L-homoserine + H2O <=> L-Threonine + Orthophosphate (R01466, EC 4.2.3.1). Catalysed by threonine synthase: CRP_120.
  L-Homoserine <=> L-Aspartate 4-semialdehyde. L-Homoserine + NAD+ <=> L-Aspartate 4-semialdehyde + NADH + H+ (R01773, EC 1.1.1.3). Catalysed by homoserine dehydrogenase: CRP_121.
  L-Homoserine <=> L-Aspartate 4-semialdehyde. L-Homoserine + NADP+ <=> L-Aspartate 4-semialdehyde + NADPH + H+ (R01775, EC 1.1.1.3). Catalysed by homoserine dehydrogenase: CRP_121.
  N-Succinyl-LL-2,6-diaminoheptanedioate <=> LL-2,6-Diaminoheptanedioate. N-Succinyl-LL-2,6-diaminoheptanedioate + H2O <=> Succinate + LL-2,6-Diaminoheptanedioate (R02734, EC 3.5.1.18). Catalysed by succinyl-diaminopimelate desuccinylase: CRP_017.
  LL-2,6-Diaminoheptanedioate <=> meso-2,6-Diaminoheptanedioate (R02735, EC 5.1.1.7). Catalysed by diaminopimelate epimerase: CRP_178.
  meso-2,6-Diaminoheptanedioate <=> L-Lysine. meso-2,6-Diaminoheptanedioate <=> L-Lysine + CO2 (R00451, EC 4.1.1.20). Catalysed by diaminopimelate decarboxylase: CRP_177.
  2,3,4,5-Tetrahydrodipicolinate <=> (2S,4S)-4-Hydroxy-2,3,4,5-tetrahydrodipicolinate. 2,3,4,5-Tetrahydrodipicolinate + NAD+ + H2O <=> (2S,4S)-4-Hydroxy-2,3,4,5-tetrahydrodipicolinate + NADH + H+ (R04198, EC 1.17.1.8). Catalysed by 4-hydroxy-tetrahydrodipicolinate reductase: CRP_064.
  2,3,4,5-Tetrahydrodipicolinate <=> (2S,4S)-4-Hydroxy-2,3,4,5-tetrahydrodipicolinate. 2,3,4,5-Tetrahydrodipicolinate + NADP+ + H2O <=> (2S,4S)-4-Hydroxy-2,3,4,5-tetrahydrodipicolinate + NADPH + H+ (R04199, EC 1.17.1.8). Catalysed by 4-hydroxy-tetrahydrodipicolinate reductase: CRP_064.
  2,3,4,5-Tetrahydrodipicolinate <=> N-Succinyl-2-L-amino-6-oxoheptanedioate. Succinyl-CoA + 2,3,4,5-Tetrahydrodipicolinate + H2O <=> CoA + N-Succinyl-2-L-amino-6-oxoheptanedioate (R04365, EC 2.3.1.117). Catalysed by 2,3,4,5-tetrahydropyridine-2,6-dicarboxylate N-succinyltransferase: CRP_018.
